Cardiolipin Biosynthesis CL(18:2(9Z,12Z)/18:0/18:2(9Z,12Z)/20:2(11Z,14Z)) (SMP0657175)

Organism: Rattus norvegicus
Category: Metabolite Pathway / Metabolic
Propagated by homology from SMP0217274

Description
Cardiolipin (CL) is an important component of the inner mitochondrial membrane where it constitutes about 20% of the total lipid composition. It is essential for the optimal function of numerous enzymes that are involved in mitochondrial energy metabolism (Wikipedia). Cardiolipin biosynthesis occurs mainly in the mitochondria, but there also exists an alternative synthesis route for CDP-diacylglycerol that takes place in the endoplasmic reticulum. This second route may supplement this pathway. All membrane-localized enzymes are coloured dark green in the image. First, dihydroxyacetone phosphate (or glycerone phosphate) from glycolysis is used by the cytosolic enzyme glycerol-3-phosphate dehydrogenase [NAD(+)] to synthesize sn-glycerol 3-phosphate. Second, the mitochondrial outer membrane enzyme glycerol-3-phosphate acyltransferase esterifies an acyl-group to the sn-1 position of sn-glycerol 3-phosphate to form 1-acyl-sn-glycerol 3-phosphate (lysophosphatidic acid or LPA). Third, the enzyme 1-acyl-sn-glycerol-3-phosphate acyltransferase converts LPA into phosphatidic acid (PA or 1,2-diacyl-sn-glycerol 3-phosphate) by esterifying an acyl-group to the sn-2 position of the glycerol backbone. PA is then transferred to the inner mitochondrial membrane to continue cardiolipin synthesis. Fourth, magnesium-dependent phosphatidate cytidylyltransferase catalyzes the conversion of PA into CDP-diacylglycerol. Fifth, CDP-diacylglycerol--glycerol-3-phosphate 3-phosphatidyltransferase synthesizes phosphatidylglycerophosphate (PGP). Sixth, phosphatidylglycerophosphatase and protein-tyrosine phosphatase dephosphorylates PGP to form phosphatidylglycerol (PG). Last, cardiolipin synthase catalyzes the synthesis of cardiolipin by transferring a phosphatidyl group from a second CDP-diacylglycerol to PG. It requires a divalent metal cation cofactor.

References
PMID 15057822, PMID 22673903, PMID 15489334, PMID 15632090